One subsystem of Lactobacillus reuteri strain KLR2006 (Tjmoutinho/Lactobacillus), a genome-scale metabolic model of Limosilactobacillus reuteri: 18 reactions and 4 genes.
The model file names no subsystems; reactions are grouped by the subsystem or pathway that their identifiers have in BiGG, VMH, KEGG or MetaCyc, so a group may be only a fragment of its pathway.

1. Dodecanoyl-[acyl-carrier protein]:malonyl-CoA C-acyltransferase(decarboxylating, oxoacyl- and enoyl-reducing), EC 1.3.1.9, 2.3.1.86
   NADH + 2 H+ + (2E)-Dodecenoyl-[acp] -> NAD + Dodecanoyl-ACP  (cytosol)
   Genes: 1598_._306_._peg_._1225

2. dodecanoyl-[acyl-carrier-protein]:malonyl-[acyl-carrier-protein] C-acyltransferase (decarboxylating), EC 2.3.1.179, 2.3.1.180, 2.3.1.41
   Dodecanoyl-ACP + Malonyl-acyl-carrierprotein- -> CO2 + 3-oxotetradecanoyl-acp + ACP  (cytosol)
   Genes: 1598_._306_._peg_._1231 and 1598_._306_._peg_._1235

3. [Acyl-carrier-protein] acetyltransferase
   CoA + H+ + hexadecanoyl-acp <-> Palmitoyl-CoA + ACP  (cytosol)
   Genes: 1598_._306_._peg_._1233

4. Malonyl-CoA:[acyl-carrier-protein] S-malonyltransferase, EC 2.3.1.39, 2.3.1.85, 2.3.1.86
   H+ + Malonyl-CoA + ACP <-> CoA + Malonyl-acyl-carrierprotein-  (cytosol)
   Genes: 1598_._306_._peg_._1233

5. butyryl-[acyl-carrier protein]:malonyl-[acyl-carrier-protein] C-acyltransferase (decarboxylating), EC 2.3.1.179, 2.3.1.180, 2.3.1.41
   Butyryl-ACP + Malonyl-acyl-carrierprotein- -> CO2 + 3-Oxohexanoyl-[acp] + ACP  (cytosol)
   Genes: 1598_._306_._peg_._1231 and 1598_._306_._peg_._1235

6. acetyl-CoA:[acyl-carrier-protein] S-acetyltransferase, EC 2.3.1.179, 2.3.1.180, 2.3.1.38
   Acetyl-CoA + ACP <-> CoA + Acetyl-ACP  (cytosol)
   Genes: 1598_._306_._peg_._1231 and 1598_._306_._peg_._1235

7. Acyl-[acyl-carrier-protein]:malonyl-[acyl-carrier-protein] C-acyltransferase (decarboxylating), EC 2.3.1.179, 2.3.1.180, 2.3.1.41
   Malonyl-acyl-carrierprotein- + Acetyl-ACP -> CO2 + Acetoacetyl-ACP + ACP  (cytosol)
   Genes: 1598_._306_._peg_._1231 and 1598_._306_._peg_._1235

8. hexanoyl-[acyl-carrier protein]:malonyl-[acyl-carrier-protein] C-acyltransferase (decarboxylating), EC 2.3.1.179, 2.3.1.180, 2.3.1.41
   H+ + Hexanoyl-ACP + Malonyl-acyl-carrierprotein- -> CO2 + 3-oxooctanoyl-acp + ACP  (cytosol)
   Genes: 1598_._306_._peg_._1231 and 1598_._306_._peg_._1235

9. Decanoyl-[acyl-carrier protein]:malonyl-[acyl-carrier-protein] C-acyltransferase (decarboxylating), EC 2.3.1.179, 2.3.1.180, 2.3.1.41
   Decanoyl-ACP + Malonyl-acyl-carrierprotein- -> CO2 + 3-oxododecanoyl-acp + ACP  (cytosol)
   Genes: 1598_._306_._peg_._1231 and 1598_._306_._peg_._1235

10. Tetradecanoyl-[acyl-carrier protein]:malonyl-[acyl-carrier-protein] C-acyltransferase (decarboxylating), EC 2.3.1.179, 2.3.1.180, 2.3.1.41
   Myristoyl-ACP + Malonyl-acyl-carrierprotein- -> CO2 + 3-oxohexadecanoyl-acp + ACP  (cytosol)
   Genes: 1598_._306_._peg_._1231 and 1598_._306_._peg_._1235

11. Octanoyl-[acyl-carrier protein]:malonyl-[acyl-carrier-protein] C-acyltransferase (decarboxylating), EC 2.3.1.179, 2.3.1.180, 2.3.1.41
   Octanoyl-ACP + Malonyl-acyl-carrierprotein- -> CO2 + 3-oxodecanoyl-acp + ACP  (cytosol)
   Genes: 1598_._306_._peg_._1231 and 1598_._306_._peg_._1235

12. Decanoyl-[acyl-carrier protein]:malonyl-CoA C-acyltransferase(decarboxylating, oxoacyl- and enoyl-reducing), EC 1.3.1.9, 2.3.1.86
   NADH + 2 H+ + (2E)-Decenoyl-[acp] -> NAD + Decanoyl-ACP  (cytosol)
   Genes: 1598_._306_._peg_._1225

13. Butyryl-[acyl-carrier protein]:malonyl-CoA C-acyltransferase(decarboxylating, oxoacyl- and enoyl-reducing), EC 1.3.1.9, 2.3.1.86
   NADH + 2 H+ + But-2-enoyl-[acyl-carrier protein] -> NAD + Butyryl-ACP  (cytosol)
   Genes: 1598_._306_._peg_._1225

14. rxn07579, EC 1.3.1.-, 1.3.1.9
   NADH + H+ + (2E)-Octadecenoyl-[acp] <-> NAD + Stearoyl-[acyl-carrier protein]  (cytosol)
   Genes: 1598_._306_._peg_._1225

15. Octanoyl-[acyl-carrier protein]:malonyl-CoA C-acyltransferase(decarboxylating, oxoacyl- and enoyl-reducing), EC 1.3.1.9, 2.3.1.86
   NADH + H+ + (2E)-Octenoyl-[acp] -> NAD + Octanoyl-ACP  (cytosol)
   Genes: 1598_._306_._peg_._1225

16. Hexadecanoyl-[acyl-carrier protein]:malonyl-CoA C-acyltransferase(decarboxylating, oxoacyl- and enoyl-reducing), EC 1.3.1.9, 2.3.1.86
   NADH + H+ + (2E)-Hexadecenoyl-[acp] -> NAD + hexadecanoyl-acp  (cytosol)
   Genes: 1598_._306_._peg_._1225

17. Tetradecanoyl-[acyl-carrier protein]:malonyl-CoA C-acyltransferase(decarboxylating, oxoacyl- and enoyl-reducing), EC 1.3.1.9, 2.3.1.86
   NADH + 2 H+ + (2E)-Tetradecenoyl-[acp] -> NAD + Myristoyl-ACP  (cytosol)
   Genes: 1598_._306_._peg_._1225

18. Hexanoyl-[acyl-carrier protein]:malonyl-CoA C-acyltransferase(decarboxylating, oxoacyl- and enoyl-reducing), EC 1.3.1.9, 2.3.1.86
   NADH + H+ + (2E)-Hexenoyl-[acp] -> NAD + Hexanoyl-ACP  (cytosol)
   Genes: 1598_._306_._peg_._1225

Genes: 1598_._306_._peg_._1231, 1598_._306_._peg_._1235, 1598_._306_._peg_._1225, 1598_._306_._peg_._1233

Subsystem: Fatty acid biosynthesis